Pathway: Histidine metabolism - Leptotrichia sp. oral taxon 847
KEGG pathway lot00340
Organism: Leptotrichia sp. oral taxon 847 (Prokaryotes > Bacteria > Fusobacteriota > Leptotrichia)
Projected from a reference pathway through KEGG orthologs, so not all of it need apply to this organism.
Only part of this genome's gene assignments is listed here.
Class: Metabolism > Amino acid metabolism

## Histidine biosynthesis, PRPP => histidine (module M00026, complete in this genome)
1. 5-Phospho-alpha-D-ribose 1-diphosphate <=> 1-(5-Phospho-D-ribosyl)-ATP. 1-(5-Phospho-D-ribosyl)-ATP + Diphosphate <=> ATP + 5-Phospho-alpha-D-ribose 1-diphosphate (R01071, EC 2.4.2.17). Catalysed by ATP phosphoribosyltransferase: AXF11_00245.
2. 1-(5-Phospho-D-ribosyl)-ATP => Phosphoribosyl-AMP. 1-(5-Phospho-D-ribosyl)-ATP + H2O <=> Phosphoribosyl-AMP + Diphosphate (R04035, EC 3.6.1.31). Catalysed by phosphoribosyl-AMP cyclohydrolase / phosphoribosyl-ATP pyrophosphohydrolase: AXF11_00455.
3. Phosphoribosyl-AMP => 5-(5-Phospho-D-ribosylaminoformimino)-1-(5-phosphoribosyl)-imidazole-4-carboxamide. Phosphoribosyl-AMP + H2O <=> 5-(5-Phospho-D-ribosylaminoformimino)-1-(5-phosphoribosyl)-imidazole-4-carboxamide (R04037, EC 3.5.4.19). Catalysed by phosphoribosyl-AMP cyclohydrolase / phosphoribosyl-ATP pyrophosphohydrolase: AXF11_00455.
4. 5-(5-Phospho-D-ribosylaminoformimino)-1-(5-phosphoribosyl)-imidazole-4-carboxamide <=> N-(5'-Phospho-D-1'-ribulosylformimino)-5-amino-1-(5''-phospho-D-ribosyl)-4-imidazolecarboxamide (R04640, EC 5.3.1.16). Catalysed by phosphoribosylformimino-5-aminoimidazole carboxamide ribotide isomerase: AXF11_00485.
5. N-(5'-Phospho-D-1'-ribulosylformimino)-5-amino-1-(5''-phospho-D-ribosyl)-4-imidazolecarboxamide => D-erythro-1-(Imidazol-4-yl)glycerol 3-phosphate. N-(5'-Phospho-D-1'-ribulosylformimino)-5-amino-1-(5''-phospho-D-ribosyl)-4-imidazolecarboxamide + L-Glutamine <=> D-erythro-1-(Imidazol-4-yl)glycerol 3-phosphate + 1-(5'-Phosphoribosyl)-5-amino-4-imidazolecarboxamide + L-Glutamate (R04558, EC 4.3.2.10). Catalysed by imidazole glycerol-phosphate synthase subunit HisF: AXF11_00480; imidazole glycerol-phosphate synthase subunit HisH: hisH (AXF11_00495).
6. D-erythro-1-(Imidazol-4-yl)glycerol 3-phosphate => 3-(Imidazol-4-yl)-2-oxopropyl phosphate. D-erythro-1-(Imidazol-4-yl)glycerol 3-phosphate <=> 3-(Imidazol-4-yl)-2-oxopropyl phosphate + H2O (R03457, EC 4.2.1.19). Catalysed by imidazoleglycerol-phosphate dehydratase: AXF11_00275.
7. 3-(Imidazol-4-yl)-2-oxopropyl phosphate <=> L-Histidinol phosphate. L-Histidinol phosphate + 2-Oxoglutarate <=> 3-(Imidazol-4-yl)-2-oxopropyl phosphate + L-Glutamate (R03243, EC 2.6.1.9). Catalysed by histidinol-phosphate aminotransferase: AXF11_00260.
8. L-Histidinol phosphate => L-Histidinol. L-Histidinol phosphate + H2O <=> L-Histidinol + Orthophosphate (R03013, EC 3.1.3.15). Catalysed by histidinol-phosphatase (PHP family): AXF11_00300, AXF11_09405.
9. L-Histidinol => L-Histidinal. L-Histidinol + NAD+ <=> L-Histidinal + NADH + H+ (R03012, EC 1.1.1.23). Catalysed by histidinol dehydrogenase: AXF11_00250.
10. L-Histidinal => L-Histidine. L-Histidinal + H2O + NAD+ <=> L-Histidine + NADH + H+ (R01163, EC 1.1.1.23). Catalysed by histidinol dehydrogenase: AXF11_00250.

## Modules complete in this genome
* Histidine biosynthesis, PRPP => histidine (M00026)
